Alternate Carbon, Levulinate Metabolism in an organism or community that the file does not name
Subsystem of SRR9220096.asm1 (Gibbons-Lab/2021_microbiome_course_data), a genome-scale metabolic model of an organism or community that the file does not name. It holds 7 reactions and 1 gene.
The model file names no subsystems; reactions are grouped by the subsystem or pathway that their identifiers have in BiGG, VMH, KEGG or MetaCyc, so a group may be only a fragment of its pathway.

reaction | equation | compartment | EC | gene rule | PMID
Levulinate CoA ligase | 4 Oxopentanoate + ATP + CoA -> 4 Oxopentanoyl CoA + AMP + Diphosphate | cytosol | - | - | -
4 Oxopentanoyl CoA 4 dehydrogenase (NAD) | 4 Oxopentanoyl CoA + H+ + NADH -> 4 Hydroxypentanoyl CoA + NAD+ | cytosol | - | k141_50_34 | -
4 Hydroxypentanoyl CoA kinase | 4 Hydroxypentanoyl CoA + ATP -> 4 Phosphooxypentanoyl CoA + ADP + H+ | cytosol | - | - | -
4 (Phosphooxy pentanoyl CoA mutase | 4 Phosphooxypentanoyl CoA -> 3 Pentenoyl CoA + Phosphate | cytosol | - | - | -
4 (Phosphooxy pentanoyl CoA mutase | 3 Pentenoyl CoA <-> 2 Pentenoyl CoA | cytosol | - | - | -
4 (Phosphooxy pentanoyl CoA mutase | 2 Pentenoyl CoA + H2O -> 3-Hydroxypentoyl-CoA | cytosol | - | - | -
4 Oxopentanoyl CoA 4 dehydrogenase (NADP) | 4 Oxopentanoyl CoA + H+ + NADPH -> 4 Hydroxypentanoyl CoA + NADP+ | cytosol | - | k141_50_34 | -